2-Oxocarboxylic acid metabolism - Clostridium gasigenes
KEGG pathway cgas01210
Organism: Clostridium gasigenes (Prokaryotes > Bacteria > Clostridia > Clostridium)
Genes are placed on KEGG's reference pathway by orthology. The organism may not use every step.
Class: Pathway map

2-Oxocarboxylic acids, also called 2-oxo acids and alpha-keto acids, are the most elementary set of metabolites that includes pyruvate (2-oxopropanoate), 2-oxobutanoate, oxaloacetate (2-oxosuccinate) and 2-oxoglutarate. This diagram illustrates the architecture of chain extension and modification reaction modules for 2-oxocarboxylic acids. The chain extension module RM001 is a tricarboxylic pathway where acetyl-CoA derived carbon is used to extend the chain length by one. The chain modification modules RM002 (including RM032) and RM033, together with a reductive amination step (RC00006 or RC00036), generate basic and branched-chain amino acids, respectively. The modification module RM030 is used in the biosynthesis of glucosinolates, a class of plant secondary metabolites, for conversion to oxime followed by addition of thio-glucose moiety. Furthermore, the chain extension from 2-oxoadipate to 2-oxosuberate is followed by coenzyme B biosynthesis in methonogenic archaea.

Valine/isoleucine biosynthesis, pyruvate => valine / 2-oxobutanoate => isoleucine (module M00019, complete in this genome):
1) Pyruvate => (S)-2-Acetolactate. (S)-2-Acetolactate + CO2 <=> 2 Pyruvate (R00226, EC 2.2.1.6). Catalysed by acetolactate synthase I/II/III large subunit: ilvB (J1C67_04460), J1C67_11170; acetolactate synthase I/III small subunit: ilvN (J1C67_04490).
2) (S)-2-Acetolactate <=> 3-Hydroxy-3-methyl-2-oxobutanoic acid (R05071, EC 1.1.1.86). Catalysed by ketol-acid reductoisomerase: ilvC (J1C67_04455).
3) 3-Hydroxy-3-methyl-2-oxobutanoic acid => (R)-2,3-Dihydroxy-3-methylbutanoate. (R)-2,3-Dihydroxy-3-methylbutanoate + NADP+ <=> 3-Hydroxy-3-methyl-2-oxobutanoic acid + NADPH + H+ (R04440, EC 1.1.1.86). Catalysed by ketol-acid reductoisomerase: ilvC.
  Alternative to steps 2-3: (S)-2-Acetolactate => (R)-2,3-Dihydroxy-3-methylbutanoate. (R)-2,3-Dihydroxy-3-methylbutanoate + NADP+ <=> (S)-2-Acetolactate + NADPH + H+ (R04439, EC 1.1.1.86). Catalysed by ketol-acid reductoisomerase: ilvC.
4) (R)-2,3-Dihydroxy-3-methylbutanoate => 3-Methyl-2-oxobutanoic acid. (R)-2,3-Dihydroxy-3-methylbutanoate <=> 3-Methyl-2-oxobutanoic acid + H2O (R04441, EC 4.2.1.9). Catalysed by dihydroxy-acid dehydratase: ilvD (J1C67_04465).
5) 3-Methyl-2-oxobutanoic acid <=> L-Valine. L-Valine + 2-Oxoglutarate <=> 3-Methyl-2-oxobutanoic acid + L-Glutamate (R01214, EC 2.6.1.42). Catalysed by branched-chain amino acid aminotransferase: J1C67_01075, J1C67_01420.
6) New starting compound: 2-Oxobutanoate => (S)-2-Aceto-2-hydroxybutanoate. Pyruvate + 2-Oxobutanoate <=> (S)-2-Aceto-2-hydroxybutanoate + CO2 (R08648, EC 2.2.1.6). Catalysed by acetolactate synthase I/II/III large subunit: ilvB, J1C67_11170; acetolactate synthase I/III small subunit: ilvN.
7) (S)-2-Aceto-2-hydroxybutanoate <=> (R)-3-Hydroxy-3-methyl-2-oxopentanoate (R05069, EC 1.1.1.86). Catalysed by ketol-acid reductoisomerase: ilvC.
8) (R)-3-Hydroxy-3-methyl-2-oxopentanoate => (R)-2,3-Dihydroxy-3-methylpentanoate. (R)-2,3-Dihydroxy-3-methylpentanoate + NADP+ <=> (R)-3-Hydroxy-3-methyl-2-oxopentanoate + NADPH + H+ (R05068, EC 1.1.1.86). Catalysed by ketol-acid reductoisomerase: ilvC.
9) (R)-2,3-Dihydroxy-3-methylpentanoate => (S)-3-Methyl-2-oxopentanoic acid. (R)-2,3-Dihydroxy-3-methylpentanoate <=> (S)-3-Methyl-2-oxopentanoic acid + H2O (R05070, EC 4.2.1.9). Catalysed by dihydroxy-acid dehydratase: ilvD.
10) (S)-3-Methyl-2-oxopentanoic acid <=> L-Isoleucine. L-Isoleucine + 2-Oxoglutarate <=> (S)-3-Methyl-2-oxopentanoic acid + L-Glutamate (R02199, EC 2.6.1.42). Catalysed by branched-chain amino acid aminotransferase: J1C67_01075, J1C67_01420.

Ornithine biosynthesis, glutamate => ornithine (module M00028, complete in this genome):
1) L-Glutamate => N-Acetyl-L-glutamate. Acetyl-CoA + L-Glutamate <=> CoA + N-Acetyl-L-glutamate (R00259, EC 2.3.1.1). Catalysed by glutamate N-acetyltransferase / amino-acid N-acetyltransferase: argJ (J1C67_10245).
2) N-Acetyl-L-glutamate => N-Acetyl-L-glutamate 5-phosphate. ATP + N-Acetyl-L-glutamate <=> ADP + N-Acetyl-L-glutamate 5-phosphate (R02649, EC 2.7.2.8). Catalysed by acetylglutamate kinase: argB (J1C67_10240).
3) N-Acetyl-L-glutamate 5-phosphate => N-Acetyl-L-glutamate 5-semialdehyde. N-Acetyl-L-glutamate 5-semialdehyde + Orthophosphate + NADP+ <=> N-Acetyl-L-glutamate 5-phosphate + NADPH + H+ (R03443, EC 1.2.1.38). Catalysed by N-acetyl-gamma-glutamyl-phosphate reductase: J1C67_10250.
4) N-Acetyl-L-glutamate 5-semialdehyde => N-Acetylornithine. N-Acetylornithine + 2-Oxoglutarate <=> N-Acetyl-L-glutamate 5-semialdehyde + L-Glutamate (R02283, EC 2.6.1.11). Catalysed by acetylornithine/N-succinyldiaminopimelate aminotransferase: J1C67_10235.
5) N-Acetylornithine => L-Ornithine. N-Acetylornithine + L-Glutamate <=> L-Ornithine + N-Acetyl-L-glutamate (R02282, EC 2.3.1.35). Catalysed by glutamate N-acetyltransferase / amino-acid N-acetyltransferase: argJ.

Leucine biosynthesis, 2-oxoisovalerate => 2-oxoisocaproate (module M00432, complete in this genome):
1) 3-Methyl-2-oxobutanoic acid + Acetyl-CoA => alpha-Isopropylmalate. alpha-Isopropylmalate + CoA <=> Acetyl-CoA + 3-Methyl-2-oxobutanoic acid + H2O (R01213, EC 2.3.3.13). Catalysed by 2-isopropylmalate synthase: J1C67_00420, J1C67_04485.
2) alpha-Isopropylmalate => (2R,3S)-3-Isopropylmalate. alpha-Isopropylmalate <=> 2-Isopropylmaleate + H2O (R03968, EC 4.2.1.33). Catalysed by 3-isopropylmalate/(R)-2-methylmalate dehydratase large subunit: leuC (J1C67_04480); 3-isopropylmalate/(R)-2-methylmalate dehydratase small subunit: leuD (J1C67_04475). Then: (2R,3S)-3-Isopropylmalate <=> 2-Isopropylmaleate + H2O (R04001, EC 4.2.1.33). Catalysed by 3-isopropylmalate/(R)-2-methylmalate dehydratase large subunit: leuC; 3-isopropylmalate/(R)-2-methylmalate dehydratase small subunit: leuD.
3) (2R,3S)-3-Isopropylmalate => 4-Methyl-2-oxopentanoate. (2R,3S)-3-Isopropylmalate + NAD+ <=> (2S)-2-Isopropyl-3-oxosuccinate + NADH + H+ (R04426, EC 1.1.1.85). Catalysed by 3-isopropylmalate dehydrogenase: leuB (J1C67_04470). Then: 4-Methyl-2-oxopentanoate + CO2 <=> (2S)-2-Isopropyl-3-oxosuccinate (R01652). Non-enzymatic.

Isoleucine biosynthesis, pyruvate => 2-oxobutanoate (module M00535, partly present):
1) Pyruvate => (R)-2-Methylmalate. Reaction R07399. No gene is listed for this step.
2) (R)-2-Methylmalate => 2-Methylmaleate. (R)-2-Methylmalate <=> 2-Methylmaleate + H2O (R03896, EC 4.2.1.35). Catalysed by 3-isopropylmalate/(R)-2-methylmalate dehydratase large subunit: leuC; 3-isopropylmalate/(R)-2-methylmalate dehydratase small subunit: leuD.
3) 2-Methylmaleate => D-erythro-3-Methylmalate. 2-Methylmaleate + H2O <=> D-erythro-3-Methylmalate (R03898, EC 4.2.1.35). Catalysed by 3-isopropylmalate/(R)-2-methylmalate dehydratase large subunit: leuC; 3-isopropylmalate/(R)-2-methylmalate dehydratase small subunit: leuD.
4) D-erythro-3-Methylmalate => 2-Oxobutanoate. 2-Oxobutanoate + CO2 + NADH + H+ <=> D-erythro-3-Methylmalate + NAD+ (R00994, EC 1.1.1.85). Catalysed by 3-isopropylmalate dehydrogenase: leuB.

Further reactions:
  Isocitrate => Oxalosuccinate. Isocitrate + NADP+ <=> Oxalosuccinate + NADPH + H+ (R01899, EC 1.1.1.42). Catalysed by isocitrate dehydrogenase: J1C67_12995.
  Oxalosuccinate => 2-Oxoglutarate. Oxalosuccinate <=> 2-Oxoglutarate + CO2 (R00268, EC 1.1.1.42). Catalysed by isocitrate dehydrogenase: J1C67_12995.
  Isocitrate => 2-Oxoglutarate. Isocitrate + NADP+ <=> 2-Oxoglutarate + CO2 + NADPH + H+ (R00267, EC 1.1.1.42). Catalysed by isocitrate dehydrogenase: J1C67_12995.
  L-Aspartate => 4-Phospho-L-aspartate. ATP + L-Aspartate <=> ADP + 4-Phospho-L-aspartate (R00480, EC 2.7.2.4). Catalysed by aspartate kinase: dapG (J1C67_17055).
  4-Phospho-L-aspartate => L-Aspartate 4-semialdehyde. L-Aspartate 4-semialdehyde + Orthophosphate + NADP+ <=> 4-Phospho-L-aspartate + NADPH + H+ (R02291, EC 1.2.1.11). Catalysed by aspartate-semialdehyde dehydrogenase: J1C67_14180.
  Links 2-Oxoglutarate + L-Phenylalanine and L-Glutamate + Phenylpyruvate. L-Phenylalanine + 2-Oxoglutarate <=> Phenylpyruvate + L-Glutamate (R00694, EC 2.6.1.1). Catalysed by aspartate aminotransferase: J1C67_01085, J1C67_06780.
  Links 2-Oxoglutarate + L-Tyrosine and L-Glutamate + 3-(4-Hydroxyphenyl)pyruvate. L-Tyrosine + 2-Oxoglutarate <=> 3-(4-Hydroxyphenyl)pyruvate + L-Glutamate (R00734, EC 2.6.1.1). Catalysed by aspartate aminotransferase: J1C67_01085, J1C67_06780.
  Pyruvate => Acetyl-CoA. 2 Reduced ferredoxin + Acetyl-CoA + CO2 + 2 H+ <=> 2 Oxidized ferredoxin + Pyruvate + CoA (R01196, EC 1.2.7.1). Catalysed by pyruvate-ferredoxin/flavodoxin oxidoreductase: nifJ (J1C67_01100).
  Pyruvate => Acetyl-CoA. Pyruvate + CoA + Oxidized flavodoxin <=> Acetyl-CoA + CO2 + Reduced flavodoxin (R10866, EC 1.2.8.1). Catalysed by pyruvate-ferredoxin/flavodoxin oxidoreductase: nifJ.
  2-Oxobutanoate <=> (S)-2-Aminobutanoate. (S)-2-Aminobutanoate + 2-Oxoglutarate <=> 2-Oxobutanoate + L-Glutamate (R10991, EC 2.6.1.42). Catalysed by branched-chain amino acid aminotransferase: J1C67_01075, J1C67_01420.
  2-Oxobutanoate <=> (S)-2-Aminobutanoate. L-Alanine + 2-Oxobutanoate <=> Pyruvate + (S)-2-Aminobutanoate (R10992, EC 2.6.1.44). Catalysed by alanine-glyoxylate transaminase / (R)-3-amino-2-methylpropionate-pyruvate transaminase: J1C67_11305.
  Oxaloacetate <=> L-Aspartate. L-Aspartate + 2-Oxoglutarate <=> Oxaloacetate + L-Glutamate (R00355, EC 2.6.1.1). Catalysed by aspartate aminotransferase: J1C67_01085, J1C67_06780.
  alpha-Isopropylmalate => (2R,3S)-3-Isopropylmalate. (2R,3S)-3-Isopropylmalate <=> alpha-Isopropylmalate (R10170, EC 4.2.1.33). Catalysed by 3-isopropylmalate/(R)-2-methylmalate dehydratase large subunit: leuC; 3-isopropylmalate/(R)-2-methylmalate dehydratase small subunit: leuD.
  (2R,3S)-3-Isopropylmalate => 4-Methyl-2-oxopentanoate. (2R,3S)-3-Isopropylmalate + NAD+ <=> 4-Methyl-2-oxopentanoate + CO2 + NADH + H+ (R10052, EC 1.1.1.85). Catalysed by 3-isopropylmalate dehydrogenase: leuB.
  4-Methyl-2-oxopentanoate <=> L-Leucine. L-Leucine + 2-Oxoglutarate <=> 4-Methyl-2-oxopentanoate + L-Glutamate (R01090, EC 2.6.1.42). Catalysed by branched-chain amino acid aminotransferase: J1C67_01075, J1C67_01420.
  L-Alanine <=> Pyruvate. L-Alanine + Glyoxylate <=> Pyruvate + Glycine (R00369, EC 2.6.1.44). Catalysed by alanine-glyoxylate transaminase / (R)-3-amino-2-methylpropionate-pyruvate transaminase: J1C67_11305.
  2-(2'-Methylthio)ethylmalic acid <=> 3-(2'-Methylthio)ethylmalic acid (R08620, EC 4.2.1.170). Catalysed by 3-isopropylmalate/(R)-2-methylmalate dehydratase large subunit: leuC.
  Links 2-Oxo-5-methylthiopentanoic acid and Homomethionine. 2-Oxo-5-methylthiopentanoic acid + L-Amino acid <=> Homomethionine + 2-Oxo acid (R08622, EC 2.6.1.-). Catalysed by branched-chain amino acid aminotransferase: J1C67_01075, J1C67_01420.
  2-(3'-Methylthio)propylmalic acid <=> 3-(3'-Methylthio)propylmalic acid (R08624, EC 4.2.1.170). Catalysed by 3-isopropylmalate/(R)-2-methylmalate dehydratase large subunit: leuC.
  Links 2-Oxo-6-methylthiohexanoic acid and Dihomomethionine. 2-Oxo-6-methylthiohexanoic acid + L-Amino acid <=> Dihomomethionine + 2-Oxo acid (R08626, EC 2.6.1.-). Catalysed by branched-chain amino acid aminotransferase: J1C67_01075, J1C67_01420.
  2-(4'-Methylthio)butylmalic acid <=> 3-(4'-Methylthio)butylmalic acid (R08628, EC 4.2.1.170). Catalysed by 3-isopropylmalate/(R)-2-methylmalate dehydratase large subunit: leuC.
  2-(5'-Methylthio)pentylmalic acid <=> 3-(5'-Methylthio)pentylmalic acid (R08634, EC 4.2.1.170). Catalysed by 3-isopropylmalate/(R)-2-methylmalate dehydratase large subunit: leuC.
  2-(6'-Methylthio)hexylmalic acid <=> 3-(6'-Methylthio)hexylmalic acid (R08641, EC 4.2.1.170). Catalysed by 3-isopropylmalate/(R)-2-methylmalate dehydratase large subunit: leuC.
  2-(7'-Methylthio)heptylmalic acid <=> 3-(7'-Methylthio)heptylmalic acid (R08645, EC 4.2.1.170). Catalysed by 3-isopropylmalate/(R)-2-methylmalate dehydratase large subunit: leuC.

Modules complete in this genome:
  Valine/isoleucine biosynthesis, pyruvate => valine / 2-oxobutanoate => isoleucine (M00019)
  Ornithine biosynthesis, glutamate => ornithine (M00028)
  Leucine biosynthesis, 2-oxoisovalerate => 2-oxoisocaproate (M00432)
  Pyruvate oxidation, pyruvate => acetyl-CoA (M00307)
